Methionine and cysteine metabolism in Lactobacillus reuteri MM2 3
Subsystem of AGORA2 Lactobacillus reuteri MM2 3, a genome-scale metabolic model of Lactobacillus reuteri MM2 3, version 2.01. It holds 14 reactions and 13 genes.
Reactions are grouped by the subsystem they have in other AGORA2 strains.

1. homoserine O-succinyltransferase, EC 2.3.1.46
   L-homoserine + Succinyl-CoA => CoA + O-Succinyl-L-homoserine  (cytoplasm)
   Genes: 585517.3.peg.246

2. L-methionine-S-oxide reductase, reversible, EC 1.8.4.13, 1.8.4.14
   L-Methionine Sulfoxide + Reduced thioredoxin <=> H2O + L-methionine + Oxidized thioredoxin  (cytoplasm)
   Genes: 585517.3.peg.1773

3. Methionine Adenosyltransferase, EC 2.5.1.6
   ATP + H2O + L-methionine => S-Adenosyl-L-methionine + phosphate + Diphosphate  (cytoplasm)
   Genes: 585517.3.peg.1676

4. homocysteine S-methyltransferase, EC 2.1.1.10
   S-Adenosyl-L-methionine + L-homocysteine => S-Adenosyl-L-homocysteine + H+ + L-methionine  (cytoplasm)
   Genes: 585517.3.peg.1470

5. S-adenosylhomocysteine nucleosidase reversible, EC 3.2.2.9
   S-Adenosyl-L-homocysteine + H2O <=> Adenine + S-Ribosyl-L-homocysteine  (cytoplasm)
   Genes: 585517.3.peg.1246

6. S-ribosylhomocysteine cleavage enzyme, EC 4.4.1.21
   S-Ribosyl-L-homocysteine => 4,5-dihydroxy-2,3-pentanedione + L-homocysteine  (cytoplasm)
   Genes: 585517.3.peg.48

7. Cystathionine Beta-Synthase, EC 4.2.1.22
   L-homocysteine + L-serine => L-cystathionine + H2O  (cytoplasm)
   Genes: 585517.3.peg.749

8. Cystathionine G-Lyase, EC 4.4.1.1
   L-cystathionine + H2O => 2-Oxobutanoate + L-cysteine + Ammonium  (cytoplasm)
   Genes: 585517.3.peg.1055

9. Cysteine Desulfhydrase, EC 4.4.1.1
   L-cysteine + H2O => Hydrogen sulfide + Ammonium + Pyruvate  (cytoplasm)
   Genes: 585517.3.peg.1055

10. cysteine synthase, EC 2.5.1.47
   O-Acetyl-L-serine + Hydrogen sulfide => Acetate + L-cysteine + H+  (cytoplasm)
   Genes: 585517.3.peg.247 or 585517.3.peg.749

11. cysteine synthase (Thiosulfate), EC 2.5.1.47
   O-Acetyl-L-serine + Reduced thioredoxin + thiosulfate(2-) <=> Acetate + L-cysteine + H+ + Sulfite + Oxidized thioredoxin  (cytoplasm)
   Genes: 585517.3.peg.247 or 585517.3.peg.749

12. Serine acetyltransferase (EC 2.3.1.30)
   Acetyl-CoA + L-serine => O-Acetyl-L-serine + CoA  (cytoplasm)
   Genes: 585517.3.peg.1257

13. 2-keto-4-methylthiobutyrate transamination, EC 2.6.1.5, 2.6.1.57
   2-keto-4-methylthiobutyrate + L-glutamate => 2-Oxoglutarate + L-methionine  (cytoplasm)
   Genes: 585517.3.peg.1000

14. L-Serine Ammonia-Lyase Ec:4.3.1.17
   L-serine => Ammonium + Pyruvate  (cytoplasm)
   Genes: 585517.3.peg.1496 and 585517.3.peg.1497